# Purine metabolism - Bifidobacterium adolescentis JCM 19861
KEGG pathway bfj00230
Organism: Bifidobacterium adolescentis JCM 19861 (Prokaryotes > Bacteria > Actinomycetota > Bifidobacterium)
Derived from the reference map by orthology, which does not show that the pathway is active here.
Class: Metabolism > Nucleotide metabolism

[De novo purine biosynthesis, PRPP + glutamine => IMP (module M00048, complete in this genome)]
1) 5-Phospho-alpha-D-ribose 1-diphosphate + L-Glutamine => 5-Phosphoribosylamine. 5-Phosphoribosylamine + Diphosphate + L-Glutamate <=> L-Glutamine + 5-Phospho-alpha-D-ribose 1-diphosphate + H2O (R01072, EC 2.4.2.14). Catalysed by amidophosphoribosyltransferase: purF (B19861_05020).
2) 5-Phosphoribosylamine => 5'-Phosphoribosylglycinamide. ATP + 5-Phosphoribosylamine + Glycine <=> ADP + Orthophosphate + 5'-Phosphoribosylglycinamide (R04144, EC 6.3.4.13). Catalysed by phosphoribosylamine---glycine ligase: purD (B19861_05000).
3) 5'-Phosphoribosylglycinamide => 5'-Phosphoribosyl-N-formylglycinamide. Formate + ATP + 5'-Phosphoribosylglycinamide <=> ADP + Orthophosphate + 5'-Phosphoribosyl-N-formylglycinamide (R06974, EC 6.3.1.21). Catalysed by phosphoribosylglycinamide formyltransferase 2: purT (B19861_05150).
4) 5'-Phosphoribosyl-N-formylglycinamide => 2-(Formamido)-N1-(5'-phosphoribosyl)acetamidine. ATP + 5'-Phosphoribosyl-N-formylglycinamide + L-Glutamine + H2O <=> ADP + Orthophosphate + 2-(Formamido)-N1-(5'-phosphoribosyl)acetamidine + L-Glutamate (R04463, EC 6.3.5.3). Catalysed by phosphoribosylformylglycinamidine synthase: B19861_05130.
5) 2-(Formamido)-N1-(5'-phosphoribosyl)acetamidine => Aminoimidazole ribotide. ATP + 2-(Formamido)-N1-(5'-phosphoribosyl)acetamidine <=> ADP + Orthophosphate + Aminoimidazole ribotide (R04208, EC 6.3.3.1). Catalysed by phosphoribosylformylglycinamidine cyclo-ligase: purM (B19861_05010).
6) Aminoimidazole ribotide => 5-Carboxyamino-1-(5-phospho-D-ribosyl)imidazole. ATP + Aminoimidazole ribotide + HCO3- <=> ADP + Orthophosphate + 5-Carboxyamino-1-(5-phospho-D-ribosyl)imidazole (R07404, EC 6.3.4.18). Catalysed by 5-(carboxyamino)imidazole ribonucleotide synthase: purK (B19861_04970).
7) 5-Carboxyamino-1-(5-phospho-D-ribosyl)imidazole <=> 1-(5-Phospho-D-ribosyl)-5-amino-4-imidazolecarboxylate (R07405, EC 5.4.99.18). Catalysed by 5-(carboxyamino)imidazole ribonucleotide mutase: purE (B19861_04960).
8) 1-(5-Phospho-D-ribosyl)-5-amino-4-imidazolecarboxylate <=> 1-(5'-Phosphoribosyl)-5-amino-4-(N-succinocarboxamide)-imidazole. ATP + 1-(5-Phospho-D-ribosyl)-5-amino-4-imidazolecarboxylate + L-Aspartate <=> ADP + Orthophosphate + 1-(5'-Phosphoribosyl)-5-amino-4-(N-succinocarboxamide)-imidazole (R04591, EC 6.3.2.6). Catalysed by phosphoribosylaminoimidazole-succinocarboxamide synthase: B19861_05140.
9) 1-(5'-Phosphoribosyl)-5-amino-4-(N-succinocarboxamide)-imidazole <=> 1-(5'-Phosphoribosyl)-5-amino-4-imidazolecarboxamide. 1-(5'-Phosphoribosyl)-5-amino-4-(N-succinocarboxamide)-imidazole <=> Fumarate + 1-(5'-Phosphoribosyl)-5-amino-4-imidazolecarboxamide (R04559, EC 4.3.2.2). Catalysed by adenylosuccinate lyase: purB (B19861_05450).
10) 1-(5'-Phosphoribosyl)-5-amino-4-imidazolecarboxamide => 1-(5'-Phosphoribosyl)-5-formamido-4-imidazolecarboxamide. 10-Formyltetrahydrofolate + 1-(5'-Phosphoribosyl)-5-amino-4-imidazolecarboxamide <=> Tetrahydrofolate + 1-(5'-Phosphoribosyl)-5-formamido-4-imidazolecarboxamide (R04560, EC 2.1.2.3). Catalysed by phosphoribosylaminoimidazolecarboxamide formyltransferase / IMP cyclohydrolase: purH (B19861_08920).
11) 1-(5'-Phosphoribosyl)-5-formamido-4-imidazolecarboxamide <=> IMP. IMP + H2O <=> 1-(5'-Phosphoribosyl)-5-formamido-4-imidazolecarboxamide (R01127, EC 3.5.4.10). Catalysed by phosphoribosylaminoimidazolecarboxamide formyltransferase / IMP cyclohydrolase: purH.

[Guanine ribonucleotide biosynthesis, IMP => GDP,GTP (module M00050, partly present)]
1) IMP => Xanthosine 5'-phosphate. IMP + NAD+ + H2O <=> Xanthosine 5'-phosphate + NADH + H+ (R01130, EC 1.1.1.205). Catalysed by IMP dehydrogenase: guaB (B19861_04330), B19861_08580.
2) Xanthosine 5'-phosphate => GMP. ATP + Xanthosine 5'-phosphate + Ammonia <=> AMP + Diphosphate + GMP (R01230, EC 6.3.5.2). Catalysed by GMP synthase (glutamine-hydrolysing): B19861_02060, guaA (B19861_07630). Alternatively: ATP + Xanthosine 5'-phosphate + L-Glutamine + H2O <=> AMP + Diphosphate + GMP + L-Glutamate (R01231, EC 6.3.5.2). Catalysed by GMP synthase (glutamine-hydrolysing): B19861_02060, guaA.
3) GMP <=> GDP. ATP + GMP <=> ADP + GDP (R00332, EC 2.7.4.8). Catalysed by guanylate kinase: gmk (B19861_05280).
4) GDP <=> GTP. Reaction R00330. No gene is listed for this step.

[Adenine ribonucleotide biosynthesis, IMP => ADP,ATP (module M00049, partly present)]
1) IMP => N6-(1,2-Dicarboxyethyl)-AMP. GTP + IMP + L-Aspartate <=> GDP + Orthophosphate + N6-(1,2-Dicarboxyethyl)-AMP (R01135, EC 6.3.4.4). Catalysed by adenylosuccinate synthase: B19861_00520.
2) N6-(1,2-Dicarboxyethyl)-AMP => AMP. N6-(1,2-Dicarboxyethyl)-AMP <=> Fumarate + AMP (R01083, EC 4.3.2.2). Catalysed by adenylosuccinate lyase: purB.
3) AMP <=> ADP. ATP + AMP <=> 2 ADP (R00127, EC 2.7.4.3). Catalysed by adenylate kinase: B19861_03380.
4) ADP <=> ATP. Reaction R00331. No gene is listed for this step.

[Further reactions]
- Adenosine => Inosine. Adenosine + H2O <=> Inosine + Ammonia (R01560, EC 3.5.4.4). Catalysed by purine-nucleoside/S-methyl-5'-thioadenosine phosphorylase / adenosine deaminase: B19861_02660.
- Inosine <=> Hypoxanthine. Inosine + Orthophosphate <=> Hypoxanthine + alpha-D-Ribose 1-phosphate (R01863, EC 2.4.2.1). Catalysed by purine-nucleoside/S-methyl-5'-thioadenosine phosphorylase / adenosine deaminase: B19861_02660.
- Guanosine <=> Guanine. Guanosine + Orthophosphate <=> Guanine + alpha-D-Ribose 1-phosphate (R02147, EC 2.4.2.1). Catalysed by purine-nucleoside/S-methyl-5'-thioadenosine phosphorylase / adenosine deaminase: B19861_02660.
- D-Ribose 5-phosphate => 5-Phospho-alpha-D-ribose 1-diphosphate. ATP + D-Ribose 5-phosphate <=> AMP + 5-Phospho-alpha-D-ribose 1-diphosphate (R01049, EC 2.7.6.1). Catalysed by ribose-phosphate pyrophosphokinase: B19861_10760, B19861_17130.
- 1-(5'-Phosphoribosyl)-5-amino-4-imidazolecarboxamide <=> 5-Amino-4-imidazolecarboxyamide. 1-(5'-Phosphoribosyl)-5-amino-4-imidazolecarboxamide + Diphosphate <=> 5-Amino-4-imidazolecarboxyamide + 5-Phospho-alpha-D-ribose 1-diphosphate (R04378, EC 2.4.2.7). Catalysed by adenine phosphoribosyltransferase: B19861_08880.
- Hypoxanthine => IMP. IMP + Diphosphate <=> Hypoxanthine + 5-Phospho-alpha-D-ribose 1-diphosphate (R01132, EC 2.4.2.8). Catalysed by hypoxanthine phosphoribosyltransferase: hpt (B19861_03930).
- dAMP <=> dADP. ATP + dAMP <=> ADP + dADP (R01547, EC 2.7.4.3). Catalysed by adenylate kinase: B19861_03380.
- AMP <=> Adenine. AMP + Diphosphate <=> Adenine + 5-Phospho-alpha-D-ribose 1-diphosphate (R00190, EC 2.4.2.7). Catalysed by adenine phosphoribosyltransferase: B19861_08880.
- Adenosine <=> Adenine. Adenosine + Orthophosphate <=> Adenine + alpha-D-Ribose 1-phosphate (R01561, EC 2.4.2.1). Catalysed by purine-nucleoside/S-methyl-5'-thioadenosine phosphorylase / adenosine deaminase: B19861_02660.
- Xanthine => Xanthosine 5'-phosphate. Xanthosine 5'-phosphate + Diphosphate <=> Xanthine + 5-Phospho-alpha-D-ribose 1-diphosphate (R02142, EC 2.4.2.22, 2.4.2.8). Catalysed by hypoxanthine phosphoribosyltransferase: hpt; xanthine phosphoribosyltransferase: B19861_07690.
- ATP => dATP. ATP + Formate <=> dATP + CO2 + H2O (R11634, EC 1.1.98.6). Catalysed by ribonucleoside-triphosphate reductase (formate): nrdD (B19861_15140).
- Guanine => GMP. GMP + Diphosphate <=> Guanine + 5-Phospho-alpha-D-ribose 1-diphosphate (R01229, EC 2.4.2.22, 2.4.2.8). Catalysed by hypoxanthine phosphoribosyltransferase: hpt; xanthine phosphoribosyltransferase: B19861_07690.
- dGTP => dGMP. dGTP + H2O <=> dGMP + Diphosphate (R01855, EC 3.6.1.-). Catalysed by XTP/dITP diphosphohydrolase: B19861_02280.
- dGMP <=> dGDP. ATP + dGMP <=> ADP + dGDP (R02090, EC 2.7.4.8). Catalysed by guanylate kinase: gmk.
- N6-Succino-2-amino-2'-deoxyadenylate => dZMP. N6-Succino-2-amino-2'-deoxyadenylate <=> dZMP + Fumarate (R12851, EC 4.3.2.2). Catalysed by adenylosuccinate lyase: purB.
- dZMP => dZDP. dZMP + ATP <=> dZDP + ADP (R12852, EC 2.7.4.8). Catalysed by guanylate kinase: gmk.
- dGTP => Deoxyguanosine. dGTP + H2O <=> Deoxyguanosine + Triphosphate (R01856, EC 3.1.5.1). Catalysed by dGTPase: B19861_04770.
- GTP => Guanosine 3'-diphosphate 5'-triphosphate. ATP + GTP <=> AMP + Guanosine 3'-diphosphate 5'-triphosphate (R00429, EC 2.7.6.5). Catalysed by GTP diphosphokinase / guanosine-3',5'-bis(diphosphate) 3'-diphosphatase: B19861_12230; GTP pyrophosphokinase: B19861_12520.
- Guanosine 3'-diphosphate 5'-triphosphate <=> Guanosine 3',5'-bis(diphosphate). Guanosine 3'-diphosphate 5'-triphosphate + H2O <=> Guanosine 3',5'-bis(diphosphate) + Orthophosphate (R03409, EC 3.6.1.11, 3.6.1.40). Catalysed by exopolyphosphatase / guanosine-5'-triphosphate,3'-diphosphate pyrophosphatase: B19861_06540.
- Guanosine 3',5'-bis(diphosphate) <=> GDP. Guanosine 3',5'-bis(diphosphate) + H2O <=> GDP + Diphosphate (R00336, EC 3.1.7.2). Catalysed by GTP diphosphokinase / guanosine-3',5'-bis(diphosphate) 3'-diphosphatase: B19861_12230.
- GTP => dGTP. GTP + Formate <=> dGTP + CO2 + H2O (R11633, EC 1.1.98.6). Catalysed by ribonucleoside-triphosphate reductase (formate): nrdD.
- ITP => IMP. ITP + H2O <=> IMP + Diphosphate (R00720, EC 3.6.1.66). Catalysed by XTP/dITP diphosphohydrolase: B19861_02280.
- ADP-ribose => D-Ribose 5-phosphate. ADP-ribose + H2O <=> AMP + D-Ribose 5-phosphate (R01054, EC 3.6.1.13, 3.6.1.-). Catalysed by ADP-ribose diphosphatase: B19861_07570.
- alpha-D-Ribose 1-phosphate <=> D-Ribose 5-phosphate (R01057, EC 5.4.2.2). Catalysed by phosphoglucomutase: pgm (B19861_03600).
- XTP => Xanthosine 5'-phosphate. XTP + H2O <=> Xanthosine 5'-phosphate + Diphosphate (R02720, EC 3.6.1.66). Catalysed by XTP/dITP diphosphohydrolase: B19861_02280.
- dITP => 2'-Deoxyinosine 5'-phosphate. dITP + H2O <=> 2'-Deoxyinosine 5'-phosphate + Diphosphate (R03531, EC 3.6.1.66). Catalysed by XTP/dITP diphosphohydrolase: B19861_02280.

[Modules complete in this genome]
- De novo purine biosynthesis, PRPP + glutamine => IMP (M00048)
- PRPP biosynthesis, ribose-5P => PRPP (M00005)
